# Biosynthesis of amino acids - Helicobacter enhydrae
KEGG pathway het01230
Organism: Helicobacter enhydrae (Prokaryotes > Bacteria > Campylobacterota > Helicobacter)
Genes are placed on KEGG's reference pathway by orthology. The organism may not use every step.
Class: Pathway map

[Lysine biosynthesis, succinyl-DAP pathway, aspartate => lysine (module M00016, complete in this genome)]
(1) L-Aspartate => 4-Phospho-L-aspartate. ATP + L-Aspartate <=> ADP + 4-Phospho-L-aspartate (R00480, EC 2.7.2.4). Catalysed by aspartate kinase: BBW65_06855.
(2) 4-Phospho-L-aspartate => L-Aspartate 4-semialdehyde. L-Aspartate 4-semialdehyde + Orthophosphate + NADP+ <=> 4-Phospho-L-aspartate + NADPH + H+ (R02291, EC 1.2.1.11). Catalysed by aspartate-semialdehyde dehydrogenase: BBW65_06100.
(3) L-Aspartate 4-semialdehyde => (2S,4S)-4-Hydroxy-2,3,4,5-tetrahydrodipicolinate. L-Aspartate 4-semialdehyde + Pyruvate <=> (2S,4S)-4-Hydroxy-2,3,4,5-tetrahydrodipicolinate + H2O (R10147, EC 4.3.3.7). Catalysed by 4-hydroxy-tetrahydrodipicolinate synthase: BBW65_03705.
(4) (2S,4S)-4-Hydroxy-2,3,4,5-tetrahydrodipicolinate => 2,3,4,5-Tetrahydrodipicolinate. 2,3,4,5-Tetrahydrodipicolinate + NAD+ + H2O <=> (2S,4S)-4-Hydroxy-2,3,4,5-tetrahydrodipicolinate + NADH + H+ (R04198, EC 1.17.1.8). Catalysed by 4-hydroxy-tetrahydrodipicolinate reductase: BBW65_04355. Alternatively: 2,3,4,5-Tetrahydrodipicolinate + NADP+ + H2O <=> (2S,4S)-4-Hydroxy-2,3,4,5-tetrahydrodipicolinate + NADPH + H+ (R04199, EC 1.17.1.8). Catalysed by 4-hydroxy-tetrahydrodipicolinate reductase: BBW65_04355.
(5) 2,3,4,5-Tetrahydrodipicolinate => N-Succinyl-2-L-amino-6-oxoheptanedioate. Succinyl-CoA + 2,3,4,5-Tetrahydrodipicolinate + H2O <=> CoA + N-Succinyl-2-L-amino-6-oxoheptanedioate (R04365, EC 2.3.1.117). Catalysed by 2,3,4,5-tetrahydropyridine-2,6-dicarboxylate N-succinyltransferase: BBW65_06730.
(6) N-Succinyl-2-L-amino-6-oxoheptanedioate => N-Succinyl-LL-2,6-diaminoheptanedioate. N-Succinyl-LL-2,6-diaminoheptanedioate + 2-Oxoglutarate <=> N-Succinyl-2-L-amino-6-oxoheptanedioate + L-Glutamate (R04475, EC 2.6.1.17). Catalysed by acetylornithine/N-succinyldiaminopimelate aminotransferase: BBW65_00240.
(7) N-Succinyl-LL-2,6-diaminoheptanedioate => LL-2,6-Diaminoheptanedioate. N-Succinyl-LL-2,6-diaminoheptanedioate + H2O <=> Succinate + LL-2,6-Diaminoheptanedioate (R02734, EC 3.5.1.18). Catalysed by succinyl-diaminopimelate desuccinylase: BBW65_02005.
(8) LL-2,6-Diaminoheptanedioate <=> meso-2,6-Diaminoheptanedioate (R02735, EC 5.1.1.7). Catalysed by diaminopimelate epimerase: BBW65_00685.
(9) meso-2,6-Diaminoheptanedioate => L-Lysine. meso-2,6-Diaminoheptanedioate <=> L-Lysine + CO2 (R00451, EC 4.1.1.20). Catalysed by diaminopimelate decarboxylase: BBW65_01565.

[Shikimate pathway, phosphoenolpyruvate + erythrose-4P => chorismate (module M00022, complete in this genome)]
(1) Phosphoenolpyruvate + D-Erythrose 4-phosphate => 2-Dehydro-3-deoxy-D-arabino-heptonate 7-phosphate. Phosphoenolpyruvate + D-Erythrose 4-phosphate + H2O <=> 2-Dehydro-3-deoxy-D-arabino-heptonate 7-phosphate + Orthophosphate (R01826, EC 2.5.1.54). Catalysed by 3-deoxy-7-phosphoheptulonate synthase: BBW65_00190.
(2) 2-Dehydro-3-deoxy-D-arabino-heptonate 7-phosphate => 3-Dehydroquinate. 2-Dehydro-3-deoxy-D-arabino-heptonate 7-phosphate <=> 3-Dehydroquinate + Orthophosphate (R03083, EC 4.2.3.4). Catalysed by 3-dehydroquinate synthase: BBW65_00580.
(3) 3-Dehydroquinate => 3-Dehydroshikimate. 3-Dehydroquinate <=> 3-Dehydroshikimate + H2O (R03084, EC 4.2.1.10). Catalysed by 3-dehydroquinate dehydratase II: BBW65_01770.
(4) 3-Dehydroshikimate => Shikimate. Shikimate + NADP+ <=> 3-Dehydroshikimate + NADPH + H+ (R02413, EC 1.1.1.25). Catalysed by shikimate dehydrogenase: BBW65_03805.
(5) Shikimate => Shikimate 3-phosphate. ATP + Shikimate <=> ADP + Shikimate 3-phosphate (R02412, EC 2.7.1.71). Catalysed by shikimate kinase: BBW65_07515.
(6) Shikimate 3-phosphate => 5-O-(1-Carboxyvinyl)-3-phosphoshikimate. Phosphoenolpyruvate + Shikimate 3-phosphate <=> Orthophosphate + 5-O-(1-Carboxyvinyl)-3-phosphoshikimate (R03460, EC 2.5.1.19). Catalysed by 3-phosphoshikimate 1-carboxyvinyltransferase: BBW65_02790.
(7) 5-O-(1-Carboxyvinyl)-3-phosphoshikimate => Chorismate. 5-O-(1-Carboxyvinyl)-3-phosphoshikimate <=> Chorismate + Orthophosphate (R01714, EC 4.2.3.5). Catalysed by chorismate synthase: BBW65_05885.

[Threonine biosynthesis, aspartate => homoserine => threonine (module M00018, complete in this genome)]
(1) L-Aspartate => 4-Phospho-L-aspartate. Reaction R00480 (BBW65_06855), as in step 1 of module M00016.
(2) 4-Phospho-L-aspartate => L-Aspartate 4-semialdehyde. Reaction R02291 (BBW65_06100), as in step 2 of module M00016.
(3) L-Aspartate 4-semialdehyde => L-Homoserine. L-Homoserine + NAD+ <=> L-Aspartate 4-semialdehyde + NADH + H+ (R01773, EC 1.1.1.3). Catalysed by homoserine dehydrogenase: BBW65_04375. Alternatively: L-Homoserine + NADP+ <=> L-Aspartate 4-semialdehyde + NADPH + H+ (R01775, EC 1.1.1.3). Catalysed by homoserine dehydrogenase: BBW65_04375.
(4) L-Homoserine => O-Phospho-L-homoserine. ATP + L-Homoserine <=> ADP + O-Phospho-L-homoserine (R01771, EC 2.7.1.39). Catalysed by homoserine kinase: BBW65_04610.
(5) O-Phospho-L-homoserine => L-Threonine. O-Phospho-L-homoserine + H2O <=> L-Threonine + Orthophosphate (R01466, EC 4.2.3.1). Catalysed by threonine synthase: BBW65_03255.

[Ornithine biosynthesis, glutamate => ornithine (module M00028, complete in this genome)]
(1) L-Glutamate => N-Acetyl-L-glutamate. Acetyl-CoA + L-Glutamate <=> CoA + N-Acetyl-L-glutamate (R00259, EC 2.3.1.1). Catalysed by amino-acid N-acetyltransferase: BBW65_01130; glutamate N-acetyltransferase / amino-acid N-acetyltransferase: BBW65_02750.
(2) N-Acetyl-L-glutamate => N-Acetyl-L-glutamate 5-phosphate. ATP + N-Acetyl-L-glutamate <=> ADP + N-Acetyl-L-glutamate 5-phosphate (R02649, EC 2.7.2.8). Catalysed by acetylglutamate kinase: BBW65_03365.
(3) N-Acetyl-L-glutamate 5-phosphate => N-Acetyl-L-glutamate 5-semialdehyde. N-Acetyl-L-glutamate 5-semialdehyde + Orthophosphate + NADP+ <=> N-Acetyl-L-glutamate 5-phosphate + NADPH + H+ (R03443, EC 1.2.1.38). Catalysed by N-acetyl-gamma-glutamyl-phosphate reductase: BBW65_06240.
(4) N-Acetyl-L-glutamate 5-semialdehyde => N-Acetylornithine. N-Acetylornithine + 2-Oxoglutarate <=> N-Acetyl-L-glutamate 5-semialdehyde + L-Glutamate (R02283, EC 2.6.1.11). Catalysed by acetylornithine/N-succinyldiaminopimelate aminotransferase: BBW65_00240.
(5) N-Acetylornithine => L-Ornithine. N-Acetylornithine + L-Glutamate <=> L-Ornithine + N-Acetyl-L-glutamate (R02282, EC 2.3.1.35). Catalysed by glutamate N-acetyltransferase / amino-acid N-acetyltransferase: BBW65_02750.

[Pentose phosphate pathway, non-oxidative phase, fructose-6P => ribose-5P (module M00007, complete in this genome)]
(1) D-Fructose 6-phosphate + D-Glyceraldehyde 3-phosphate <=> D-Erythrose 4-phosphate + D-Xylulose 5-phosphate (R01067, EC 2.2.1.1). Catalysed by transketolase: BBW65_01340.
(2) D-Erythrose 4-phosphate + D-Fructose 6-phosphate <=> Sedoheptulose 7-phosphate + D-Glyceraldehyde 3-phosphate. Sedoheptulose 7-phosphate + D-Glyceraldehyde 3-phosphate <=> D-Erythrose 4-phosphate + D-Fructose 6-phosphate (R08575, EC 2.2.1.2). Catalysed by transaldolase: BBW65_07620.
(3) Sedoheptulose 7-phosphate + D-Glyceraldehyde 3-phosphate <=> D-Ribose 5-phosphate + D-Xylulose 5-phosphate (R01641, EC 2.2.1.1). Catalysed by transketolase: BBW65_01340.
(4) D-Xylulose 5-phosphate <=> D-Ribulose 5-phosphate. D-Ribulose 5-phosphate <=> D-Xylulose 5-phosphate (R01529, EC 5.1.3.1). Catalysed by ribulose-phosphate 3-epimerase: BBW65_06900.
(5) D-Ribulose 5-phosphate <=> D-Ribose 5-phosphate. D-Ribose 5-phosphate <=> D-Ribulose 5-phosphate (R01056, EC 5.3.1.6). Catalysed by ribose 5-phosphate isomerase B: BBW65_00795.

[Arginine biosynthesis, ornithine => arginine (module M00844, complete in this genome)]
(1) Carbamoyl phosphate + L-Ornithine => L-Citrulline. Carbamoyl phosphate + L-Ornithine <=> Orthophosphate + L-Citrulline (R01398, EC 2.1.3.3). Catalysed by ornithine carbamoyltransferase: BBW65_01465.
(2) L-Citrulline + L-Aspartate => N-(L-Arginino)succinate. ATP + L-Citrulline + L-Aspartate <=> AMP + Diphosphate + N-(L-Arginino)succinate (R01954, EC 6.3.4.5). Catalysed by argininosuccinate synthase: BBW65_03780.
(3) N-(L-Arginino)succinate => L-Arginine + Fumarate. N-(L-Arginino)succinate <=> Fumarate + L-Arginine (R01086, EC 4.3.2.1). Catalysed by argininosuccinate lyase: BBW65_06765.

[Glycolysis, core module involving three-carbon compounds (module M00002, partly present)]
(1) Glycerone phosphate <=> D-Glyceraldehyde 3-phosphate. D-Glyceraldehyde 3-phosphate <=> Glycerone phosphate (R01015, EC 5.3.1.1). Catalysed by triosephosphate isomerase (TIM): BBW65_04540.
(2) D-Glyceraldehyde 3-phosphate <=> 3-Phospho-D-glyceroyl phosphate. D-Glyceraldehyde 3-phosphate + Orthophosphate + NAD+ <=> 3-Phospho-D-glyceroyl phosphate + NADH + H+ (R01061, EC 1.2.1.12). Catalysed by glyceraldehyde 3-phosphate dehydrogenase (phosphorylating): BBW65_00100, BBW65_00960, BBW65_07715.
(3) 3-Phospho-D-glyceroyl phosphate <=> 3-Phospho-D-glycerate. ATP + 3-Phospho-D-glycerate <=> ADP + 3-Phospho-D-glyceroyl phosphate (R01512, EC 2.7.2.3). Catalysed by phosphoglycerate kinase: BBW65_00110, BBW65_07725.
(4) 3-Phospho-D-glycerate <=> 2-Phospho-D-glycerate. 2-Phospho-D-glycerate <=> 3-Phospho-D-glycerate (R01518, EC 5.4.2.12). Catalysed by 2,3-bisphosphoglycerate-independent phosphoglycerate mutase: BBW65_03195.
(5) 2-Phospho-D-glycerate <=> Phosphoenolpyruvate. 2-Phospho-D-glycerate <=> Phosphoenolpyruvate + H2O (R00658, EC 4.2.1.11). Catalysed by enolase 1/2/3: BBW65_07500.
(6) Phosphoenolpyruvate => Pyruvate. Reaction R00200. No gene is listed for this step.

[Further reactions]
* (S)-2-Acetolactate <=> 3-Hydroxy-3-methyl-2-oxobutanoic acid (R05071, EC 1.1.1.86). Catalysed by ketol-acid reductoisomerase: BBW65_05005.
* 3-Hydroxy-3-methyl-2-oxobutanoic acid => (R)-2,3-Dihydroxy-3-methylbutanoate. (R)-2,3-Dihydroxy-3-methylbutanoate + NADP+ <=> 3-Hydroxy-3-methyl-2-oxobutanoic acid + NADPH + H+ (R04440, EC 1.1.1.86). Catalysed by ketol-acid reductoisomerase: BBW65_05005.
* (S)-2-Aceto-2-hydroxybutanoate <=> (R)-3-Hydroxy-3-methyl-2-oxopentanoate (R05069, EC 1.1.1.86). Catalysed by ketol-acid reductoisomerase: BBW65_05005.
* (R)-3-Hydroxy-3-methyl-2-oxopentanoate => (R)-2,3-Dihydroxy-3-methylpentanoate. (R)-2,3-Dihydroxy-3-methylpentanoate + NADP+ <=> (R)-3-Hydroxy-3-methyl-2-oxopentanoate + NADPH + H+ (R05068, EC 1.1.1.86). Catalysed by ketol-acid reductoisomerase: BBW65_05005.
* L-Methionine => S-Adenosyl-L-methionine. Orthophosphate + Diphosphate + S-Adenosyl-L-methionine <=> ATP + L-Methionine + H2O (R00177, EC 2.5.1.6). Catalysed by S-adenosylmethionine synthetase: BBW65_06805.
* D-Fructose 1,6-bisphosphate <=> D-Glyceraldehyde 3-phosphate. D-Fructose 1,6-bisphosphate <=> Glycerone phosphate + D-Glyceraldehyde 3-phosphate (R01068, EC 4.1.2.13). Catalysed by fructose-bisphosphate aldolase, class II: BBW65_01295.
* (S)-1-Pyrroline-5-carboxylate => L-Proline. L-Proline + NADP+ <=> (S)-1-Pyrroline-5-carboxylate + NADPH + H+ (R01251, EC 1.5.1.2). Catalysed by pyrroline-5-carboxylate reductase: BBW65_03000.
* Chorismate <=> Prephenate (R01715, EC 5.4.99.5). Catalysed by chorismate mutase: BBW65_01560.
* Phenylpyruvate => L-Phenylalanine. L-Phenylalanine + 2-Oxoglutarate <=> Phenylpyruvate + L-Glutamate (R00694, EC 2.6.1.1). Catalysed by aspartate aminotransferase: BBW65_02125.
* 3-(4-Hydroxyphenyl)pyruvate => L-Tyrosine. L-Tyrosine + 2-Oxoglutarate <=> 3-(4-Hydroxyphenyl)pyruvate + L-Glutamate (R00734, EC 2.6.1.1). Catalysed by aspartate aminotransferase: BBW65_02125.
* D-Ribose 5-phosphate => 5-Phospho-alpha-D-ribose 1-diphosphate. ATP + D-Ribose 5-phosphate <=> AMP + 5-Phospho-alpha-D-ribose 1-diphosphate (R01049, EC 2.7.6.1). Catalysed by ribose-phosphate pyrophosphokinase: BBW65_03735.
* Pyruvate => Oxaloacetate. ATP + Pyruvate + HCO3- <=> ADP + Orthophosphate + Oxaloacetate (R00344, EC 6.4.1.1). Catalysed by pyruvate carboxylase subunit A: BBW65_01990; pyruvate carboxylase subunit B: BBW65_07220.
* L-Aspartate <=> Oxaloacetate. L-Aspartate + 2-Oxoglutarate <=> Oxaloacetate + L-Glutamate (R00355, EC 2.6.1.1). Catalysed by aspartate aminotransferase: BBW65_02125.
* L-Glutamate => L-Glutamine. ATP + L-Glutamate + Ammonia <=> ADP + Orthophosphate + L-Glutamine (R00253, EC 6.3.1.2). Catalysed by glutamine synthetase: BBW65_00840.
* Glycine <=> L-Serine. 5,10-Methylenetetrahydrofolate + Glycine + H2O <=> Tetrahydrofolate + L-Serine (R00945, EC 2.1.2.1). Catalysed by glycine hydroxymethyltransferase: glyA (BBW65_07295).
* L-Serine => Pyruvate. L-Serine <=> Pyruvate + Ammonia (R00220, EC 4.3.1.17). Catalysed by L-serine dehydratase: BBW65_02910.
* (S)-1-Pyrroline-5-carboxylate => L-Proline. L-Proline + NAD+ <=> (S)-1-Pyrroline-5-carboxylate + NADH + H+ (R01248, EC 1.5.1.2). Catalysed by pyrroline-5-carboxylate reductase: BBW65_03000.

[Modules complete in this genome]
* Shikimate pathway, phosphoenolpyruvate + erythrose-4P => chorismate (M00022)
* Ornithine biosynthesis, glutamate => ornithine (M00028)
* PRPP biosynthesis, ribose-5P => PRPP (M00005)
* Pentose phosphate pathway, non-oxidative phase, fructose-6P => ribose-5P (M00007)
* Lysine biosynthesis, succinyl-DAP pathway, aspartate => lysine (M00016)
* Threonine biosynthesis, aspartate => homoserine => threonine (M00018)
* Arginine biosynthesis, ornithine => arginine (M00844)
